Cardiolipin Biosynthesis CL(11:0/17:0/a-17:0/i-22:0) (SMP0610600)

Organism: Rattus norvegicus
Category: Metabolite Pathway / Metabolic
Propagated by homology from SMP0185011

Description
Cardiolipin (CL) is an important component of the inner mitochondrial membrane where it constitutes about 20% of the total lipid composition. It is essential for the optimal function of numerous enzymes that are involved in mitochondrial energy metabolism (Wikipedia). Cardiolipin biosynthesis occurs mainly in the mitochondria, but there also exists an alternative synthesis route for CDP-diacylglycerol that takes place in the endoplasmic reticulum. This second route may supplement this pathway. All membrane-localized enzymes are coloured dark green in the image. First, dihydroxyacetone phosphate (or glycerone phosphate) from glycolysis is used by the cytosolic enzyme glycerol-3-phosphate dehydrogenase [NAD(+)] to synthesize sn-glycerol 3-phosphate. Second, the mitochondrial outer membrane enzyme glycerol-3-phosphate acyltransferase esterifies an acyl-group to the sn-1 position of sn-glycerol 3-phosphate to form 1-acyl-sn-glycerol 3-phosphate (lysophosphatidic acid or LPA). Third, the enzyme 1-acyl-sn-glycerol-3-phosphate acyltransferase converts LPA into phosphatidic acid (PA or 1,2-diacyl-sn-glycerol 3-phosphate) by esterifying an acyl-group to the sn-2 position of the glycerol backbone. PA is then transferred to the inner mitochondrial membrane to continue cardiolipin synthesis. Fourth, magnesium-dependent phosphatidate cytidylyltransferase catalyzes the conversion of PA into CDP-diacylglycerol. Fifth, CDP-diacylglycerol--glycerol-3-phosphate 3-phosphatidyltransferase synthesizes phosphatidylglycerophosphate (PGP). Sixth, phosphatidylglycerophosphatase and protein-tyrosine phosphatase dephosphorylates PGP to form phosphatidylglycerol (PG). Last, cardiolipin synthase catalyzes the synthesis of cardiolipin by transferring a phosphatidyl group from a second CDP-diacylglycerol to PG. It requires a divalent metal cation cofactor.

References
PMID 15057822, PMID 22673903, PMID 15489334, PMID 15632090